One subsystem of Lreu_ca_0531 (Lactobacillus_reuteri_MM41A_GEM), a genome-scale metabolic model of Limosilactobacillus reuteri: 3 reactions and 5 genes.
The model file names no subsystems; reactions are grouped by the subsystem or pathway that their identifiers have in BiGG, VMH, KEGG or MetaCyc, so a group may be only a fragment of its pathway.

1. Methylglyoxal synthase, EC 4.2.3.3
   Dihydroxyacetone phosphate -> Methylglyoxal + Phosphate  (cytosol)
   Genes: unknown gene

2. Aldose reductase (methylglyoxal), EC 1.1.1, 1.1.1.-
   H+ + Methylglyoxal + NADPH -> Acetol + NADP+  (cytosol)
   Genes: G_MBLCLPDI_00187 or G_MBLCLPDI_00534 or G_MBLCLPDI_01445 or G_MBLCLPDI_02063

3. D-Lactaldehyde:NAD+ 1-oxidoreductase, EC 1.1.1.78, 1.1.1.79
   H+ + Methylglyoxal + NADH -> D-Lactaldehyde + NAD+  (cytosol)
   Genes: G_MBLCLPDI_02000

Subsystem: Methylglyoxal Metabolism